A KEGG organism pathway
Organism: Rhodococcus sp. P1Y (Prokaryotes > Bacteria > Actinomycetota > Rhodococcus)
Genes are placed on KEGG's reference pathway by orthology. The organism may not use every step.

[Genes]
- D8W71_22855: undecaprenyl/decaprenyl-phosphate alpha-N-acetylglucosaminyl 1-phosphate transferase [K02851; EC 2.7.8.33, 2.7.8.35]

This pathway is O-Antigen repeat unit biosynthesis - Rhodococcus sp. P1Y.
KEGG pathway rhop00542
Class: Metabolism > Glycan biosynthesis and metabolism
